KBase model GCF_001025155.1: D-Alanine metabolism
Organism: Bifidobacterium angulatum DSM 20098 = JCM 7096
3 reactions and 1 gene.
The model file names no subsystems; reactions are grouped by the subsystem or pathway that their identifiers have in BiGG, VMH, KEGG or MetaCyc, so a group may be only a fragment of its pathway.

reaction | equation | compartment | EC | gene rule | PMID
alanine racemase | L-Alanine ⇌ D-Alanine | cytosol | 5.1.1.1 | alr | -
D-AlanineD-Alanine ligase (ADP-forming) | ATP + 2 D-Alanine → ADP + Phosphate + H+ + Ala-Ala | cytosol | 6.3.2.4 | - | -
D-Alanine:2-oxoglutarate aminotransferase | Pyruvate + D-Glutamate → 2-Oxoglutarate + D-Alanine | cytosol | 2.6.1.21 | - | -